Cardiolipin Biosynthesis CL(i-13:0/a-17:0/i-14:0/i-18:0)[rac] (PW434231)

Organism: Mus musculus
Category: Metabolic
Propagated by homology from PW374178

Description:
Cardiolipin (CL) is an important component of the inner mitochondrial membrane where it constitutes about 20% of the total lipid composition. It is essential for the optimal function of numerous enzymes that are involved in mitochondrial energy metabolism (Wikipedia). Cardiolipin biosynthesis occurs mainly in the mitochondria, but there also exists an alternative synthesis route for CDP-diacylglycerol that takes place in the endoplasmic reticulum. This second route may supplement this pathway. All membrane-localized enzymes are coloured dark green in the image. First, dihydroxyacetone phosphate (or glycerone phosphate) from glycolysis is used by the cytosolic enzyme glycerol-3-phosphate dehydrogenase [NAD(+)] to synthesize sn-glycerol 3-phosphate. Second, the mitochondrial outer membrane enzyme glycerol-3-phosphate acyltransferase esterifies an acyl-group to the sn-1 position of sn-glycerol 3-phosphate to form 1-acyl-sn-glycerol 3-phosphate (lysophosphatidic acid or LPA). Third, the enzyme 1-acyl-sn-glycerol-3-phosphate acyltransferase converts LPA into phosphatidic acid (PA or 1,2-diacyl-sn-glycerol 3-phosphate) by esterifying an acyl-group to the sn-2 position of the glycerol backbone. PA is then transferred to the inner mitochondrial membrane to continue cardiolipin synthesis. Fourth, magnesium-dependent phosphatidate cytidylyltransferase catalyzes the conversion of PA into CDP-diacylglycerol. Fifth, CDP-diacylglycerol--glycerol-3-phosphate 3-phosphatidyltransferase synthesizes phosphatidylglycerophosphate (PGP). Sixth, phosphatidylglycerophosphatase and protein-tyrosine phosphatase dephosphorylates PGP to form phosphatidylglycerol (PG). Last, cardiolipin synthase catalyzes the synthesis of cardiolipin by transferring a phosphatidyl group from a second CDP-diacylglycerol to PG. It requires a divalent metal cation cofactor.

Reactions among these elements:
1. Dihydroxyacetone phosphate + NADH => Glycerol 3-phosphate + NAD; catalysed by Glycerol-3-phosphate dehydrogenase [NAD(+)], cytoplasmic (Gpd1)
2. Isotridecanoyl-CoA + Glycerol 3-phosphate => Coenzyme A + LysoPA(i-13:0/0:0); catalysed by Glycerol-3-phosphate acyltransferase
3. LysoPA(i-13:0/0:0) + Anteisoheptadecanoyl-CoA => PA(i-13:0/a-17:0) + Coenzyme A; catalysed by 1-Acyl-sn-glycerol-3-phosphate acyltransferase epsilon
4. Cytidine triphosphate + PA(i-13:0/a-17:0) => Pyrophosphate + CDP-DG(i-13:0/a-17:0); catalysed by Phosphatidate cytidylyltransferase 2
5. CDP-DG(i-13:0/a-17:0) + Glycerol 3-phosphate => PGP(i-13:0/a-17:0) + Cytidine monophosphate; catalysed by CDP-diacylglycerol--glycerol-3-phosphate 3-phosphatidyltransferase, mitochondrial

Proteins:
Glycerol-3-phosphate dehydrogenase [NAD(+)], cytoplasmic (Gpd1, P13707); Glycerol-3-phosphate dehydrogenase [NAD(+)], cytoplasmic (Gpd1, Q5DTS5); 1-Acyl-sn-glycerol-3-phosphate acyltransferase epsilon (Agpat5, Q9D1E8); 1-acyl-sn-glycerol-3-phosphate acyltransferase epsilon (Agpat5, Q8CGN6); Phosphatidate cytidylyltransferase 2 (Cds2, Q99L43); Phosphatidate cytidylyltransferase 2 (Cds2, Q6NSU1); CDP-diacylglycerol--glycerol-3-phosphate 3-phosphatidyltransferase, mitochondrial (Pgs1, Q8BHF7); CDP-diacylglycerol--glycerol-3-phosphate 3-phosphatidyltransferase, mitochondrial (Pgs1, Q8R4R7); Phosphatidylglycerophosphatase and protein-tyrosine phosphatase 1 (Ptpmt1, Q66GT5); Phosphatidylglycerophosphatase and protein-tyrosine phosphatase 1 (Ptpmt1, Q9D622); Glycerol-3-phosphate acyltransferase; Cardiolipin synthase

Genes in the diagram:
Gpam, Crls1

Metabolites:
Anteisoheptadecanoyl-CoA; CDP-DG(i-13:0/a-17:0); CDP-DG(i-14:0/i-18:0); Coenzyme A; Cytidine monophosphate; Cytidine triphosphate; Dihydroxyacetone phosphate; Glycerol 3-phosphate; Hydrogen Ion; Isotridecanoyl-CoA; LysoPA(i-13:0/0:0); NAD; NADH; PA(i-13:0/a-17:0); PG(16:0/16:0); PGP(i-13:0/a-17:0); Phosphate; Pyrophosphate; Water